Fructose and mannose metabolism in Lactobacillus iners
Subsystem of Lactobacillus iners LEAF 2062A-h1 (Tjmoutinho/Lactobacillus), a genome-scale metabolic model of Lactobacillus iners. It holds 5 reactions and 4 genes.
The model file names no subsystems; reactions are grouped by the subsystem or pathway that their identifiers have in BiGG, VMH, KEGG or MetaCyc, so a group may be only a fragment of its pathway.

- ATP + L-Fucose <=> ADP + H+ + L-Fucose 1-phosphate in the cytosol. ATP:6-deoxy-L-galactose 1-phosphotransferase (EC 2.7.1.52), encoded by 879303_._3_._peg_._1015.
- ATP + D-Fructose <=> ADP + H+ + D-fructose-1-phosphate in the cytosol. ATP:D-fructose 1-phosphotransferase (EC 2.7.1.3), encoded by 879303_._3_._peg_._159.
- ATP + D-fructose-1-phosphate <=> ADP + H+ + D-fructose-1,6-bisphosphate in the cytosol. ATP:D-fructose-1-phosphate 6-phosphotransferase (EC 2.7.1.56), encoded by 879303_._3_._peg_._1015.
- D-fructose-1-phosphate <=> Glycerone-phosphate + D-Glyceraldehyde in the cytosol. D-Fructose 1-phosphate D-glyceraldehyde-3-phosphate-lyase (EC 4.1.2.13), encoded by 879303_._3_._peg_._309.
- L-Rhamnulose 1-phosphate <=> Glycerone-phosphate + L-Lactaldehyde in the cytosol. L-Rhamnulose-1-phosphate lactaldehyde-lyase (EC 4.1.2.19), encoded by 879303_._3_._peg_._2.